One subsystem of KBase model GCF_000021045.1, a genome-scale metabolic model of Azotobacter vinelandii DJ: 4 reactions and 4 genes.
The model file names no subsystems; reactions are grouped by the subsystem or pathway that their identifiers have in BiGG, VMH, KEGG or MetaCyc, so a group may be only a fragment of its pathway.

1. Biotin sulfoxide reductase
   NADPH + H+ + d-biotin d-sulfoxide <=> H2O + NADP + BIOT  (cytosol)
   Genes: AVIN_RS10050

2. 6-Carboxyhexanoyl-CoA:L-alanine C-carboxyhexanoyltransferase (decarboxylating), EC 2.3.1.47
   L-Alanine + H+ + Pimeloyl-CoA => CoA + CO2 + 8-Amino-7-oxononanoate  (cytosol)
   Genes: AVIN_RS02790

3. S-Adenosyl-L-methionine:8-amino-7-oxononanoate aminotransferase, EC 2.6.1.62
   S-Adenosyl-L-methionine + 8-Amino-7-oxononanoate <=> 7-8-Diaminononanoate + S-Adenosyl-4-methylthio-2-oxobutanoate  (cytosol)
   Genes: AVIN_RS01560

4. 7,8-Diaminononanoate:carbon-dioxide cyclo-ligase, EC 6.3.3.3
   ATP + CO2 + 7-8-Diaminononanoate => ADP + Phosphate + 3 H+ + Dethiobiotin  (cytosol)
   Genes: AVIN_RS20955

Genes: AVIN_RS01560, AVIN_RS20955, AVIN_RS10050, AVIN_RS02790

Subsystem: Biotin metabolism